One subsystem of AGORA2 Eubacterium siraeum DSM 15702, a genome-scale metabolic model of Eubacterium siraeum DSM 15702, version 2.01: 18 reactions and 2 genes.

- L-alanyl-L-aspartate + Water <=> L-alanine + L-aspartate in the cytosol. Hydrolysis of L-alanyl-L-aspartate (EC 3.4.11.23), encoded by 428128.7.peg.2137 and 428128.7.peg.772.
- L-alanyl-L-glutamine + Water <=> L-alanine + L-glutamine in the cytosol. Hydrolysis of L-alanyl-L-glutamine (EC 3.4.11.23), encoded by 428128.7.peg.2137 and 428128.7.peg.772.
- L-alanyl-L-glutamate + Water <=> L-alanine + L-glutamate in the cytosol. Hydrolysis of L-alanyl-L-glutamate (EC 3.4.11.23), encoded by 428128.7.peg.2137 and 428128.7.peg.772.
- L-alanylglycine + Water <=> L-alanine + Glycine in the cytosol. Hydrolysis of L-alanylglycine (EC 3.4.11.23), encoded by 428128.7.peg.2137 and 428128.7.peg.772.
- L-alanyl-L-histidine + Water <=> L-alanine + L-histidine in the cytosol. Hydrolysis of L-alanyl-L-histidine (EC 3.4.11.23), encoded by 428128.7.peg.2137 and 428128.7.peg.772.
- L-alanyl-L-leucine + Water <=> L-alanine + L-leucine in the cytosol. Hydrolysis of L-alanyl-L-leucine (EC 3.4.11.23), encoded by 428128.7.peg.2137 and 428128.7.peg.772.
- L-alanyl-L-threonine + Water <=> L-alanine + L-threonine in the cytosol. Hydrolysis of L-alanyl-L-threonine (EC 3.4.11.23), encoded by 428128.7.peg.2137 and 428128.7.peg.772.
- Water + L-methionyl-L-alanine <=> L-alanine + L-methionine in the cytosol. Hydrolysis of L-methionyl-L-alanine (EC 3.4.11.23), encoded by 428128.7.peg.2137 and 428128.7.peg.772.
- Glycyl-L-methionine + Water <=> Glycine + L-methionine in the cytosol. Hydrolysis of Glycyl-L-methionine (EC 3.4.11.23), encoded by 428128.7.peg.2137 and 428128.7.peg.772.
- Glycyl-L-asparagine + Water <=> L-asparagine + Glycine in the cytosol. Hydrolysis of Glycyl-L-asparagine (EC 3.4.11.23), encoded by 428128.7.peg.2137 and 428128.7.peg.772.
- Glycyl-L-aspartate + Water <=> L-aspartate + Glycine in the cytosol. Hydrolysis of Glycyl-L-aspartate (EC 3.4.11.23), encoded by 428128.7.peg.2137 and 428128.7.peg.772.
- Glycyl-L-glutamine + Water <=> L-glutamine + Glycine in the cytosol. Hydrolysis of Glycyl-L-glutamine (EC 3.4.11.23), encoded by 428128.7.peg.2137 and 428128.7.peg.772.
- Glycyl-L-glutamate + Water <=> L-glutamate + Glycine in the cytosol. Hydrolysis of Glycyl-L-glutamate (EC 3.4.11.23), encoded by 428128.7.peg.2137 and 428128.7.peg.772.
- Glycylleucine + Water <=> Glycine + L-leucine in the cytosol. Hydrolysis of Glycylleucine (EC 3.4.11.2), encoded by 428128.7.peg.2137 and 428128.7.peg.772.
- Glycylphenylalanine + Water <=> Glycine + L-phenylalanine in the cytosol. Hydrolysis of Glycylphenylalanine (EC 3.4.11.2), encoded by 428128.7.peg.2137 and 428128.7.peg.772.
- Glycylproline + Water <=> Glycine + L-proline in the cytosol. Hydrolysis of Prolylglycine (EC 3.4.13.18), encoded by 428128.7.peg.2137 and 428128.7.peg.772.
- Glycyl-L-tyrosine + Water <=> Glycine + L-tyrosine in the cytosol. Hydrolysis of Glycyl-L-tyrosine (EC 3.4.11.23), encoded by 428128.7.peg.2137 and 428128.7.peg.772.
- Gly-Cys + Water => L-cysteine + Glycine in the cytosol. Gly-Cys aminopeptidase, encoded by 428128.7.peg.2137 and 428128.7.peg.772.

Genes: 428128.7.peg.2137, 428128.7.peg.772

Subsystem: Peptide metabolism